One subsystem of 28116.7 (emmamglass/PATHGENN), a genome-scale metabolic model of Bacteroides ovatus: 11 reactions and 14 genes.
The model file names no subsystems; reactions are grouped by the subsystem or pathway that their identifiers have in BiGG, VMH, KEGG or MetaCyc, so a group may be only a fragment of its pathway.
Gene identifiers with a prefix, such as boa:Bovatus_01494, appear to be sequence matches in KEGG and can belong to other species.

1. Propionyl-Coa Carboxylase, EC 6.4.1.3
   Propionyl-CoA + H2CO3 + ATP → D-methylmalonyl-CoA + ADP + Phosphate + H+  (cytosol)
   Genes: boa:Bovatus_01494 or boa:Bovatus_01940 or caby:Cabys_1887 or bmed:GYM46_03215

2. Methylmalonyl-Coa Epimerase, EC 5.1.99.1
   L-methylmalonyl-CoA ⇌ D-methylmalonyl-CoA  (cytosol)
   Genes: bth:BT_1685 or tfr:BR63_06375

3. Isovaleryl-Coa Dehydrogenase, EC 1.3.8.4, 1.3.99.10, 1.3.99.3
   Isovaleryl-CoA + FAD ⇌ Dimethylacryloyl-CoA + FADH2  (cytosol)
   Genes: dml:Dmul_11600 or laj:A0128_11770

4. (R)-Methylmalonyl-Coa Coa-Carbonylmutase, EC 5.4.99.2
   L-methylmalonyl-CoA ⇌ Succinyl-CoA  (cytosol)
   Genes: boa:Bovatus_02143 or boa:Bovatus_02142

5. Valine Transaminase, EC 2.6.1.42, 2.6.1.6
   L-Valine + 2-Oxoglutarate ⇌ L-Glutamate + 3-Methyl-2-oxobutanoate  (cytosol)
   Genes: boa:Bovatus_01124 or boa:Bovatus_04011

6. Isoleucine Transaminase, EC 2.6.1.42
   L-Isoleucine + 2-Oxoglutarate ⇌ L-Glutamate + 3MOP  (cytosol)
   Genes: boa:Bovatus_01124 or boa:Bovatus_04011

7. BRANCHED-CHAINAMINOTRANSFERLEU-RXN, EC 2.6.1.42, 2.6.1.6, 2.6.1.67
   L-Leucine + 2-Oxoglutarate ⇌ L-Glutamate + 4MOP  (cytosol)
   Genes: boa:Bovatus_01124 or boa:Bovatus_04011

8. 3-methyl-2-oxobutanoate dehydrogenase, 4-Methyl-2-oxopentanoate transforming, EC 1.2.4.4
   4MOP + TPP + H+ ⇌ 3-Methyl-1-hydroxybutyl-TPP + CO2  (cytosol)
   Genes: boa:Bovatus_00157 or sta:STHERM_c19760

9. 3-methyl-2-oxobutanoate dehydrogenase, 3-Methyl-2-oxopentanoate transforming, EC 1.2.4.4
   TPP + H+ + 3MOP ⇌ 2-Methyl-1-hydroxybutyl-TPP + CO2  (cytosol)
   Genes: boa:Bovatus_00157 or sta:STHERM_c19760

10. 3-methyl-2-oxobutanoate dehydrogenase, EC 1.2.4.4
   TPP + H+ + 3-Methyl-2-oxobutanoate ⇌ CO2 + 2-Methyl-1-hydroxypropyl-TPP  (cytosol)
   Genes: boa:Bovatus_00157 or sta:STHERM_c19760

11. 3-methyl-2-oxobutanoate dehydrogenase, 2-Methyl-1-hydroxypropyl-ThPP transforming, EC 1.2.4.4
   2-Methyl-1-hydroxypropyl-TPP + Lipoamide ⇌ TPP + S-(2-Methylpropionyl)-dihydrolipoamide  (cytosol)
   Genes: boa:Bovatus_00157 or sta:STHERM_c19760

Subsystem: Valine, leucine and isoleucine degradation